Cardiolipin Biosynthesis CL(a-13:0/i-19:0/i-12:0/i-19:0)[rac] (SMP0467759)

Organism: Homo sapiens
Category: Metabolite Pathway / Metabolic

Description
Cardiolipin (CL) is an important component of the inner mitochondrial membrane where it constitutes about 20% of the total lipid composition. It is essential for the optimal function of numerous enzymes that are involved in mitochondrial energy metabolism (Wikipedia). Cardiolipin biosynthesis occurs mainly in the mitochondria, but there also exists an alternative synthesis route for CDP-diacylglycerol that takes place in the endoplasmic reticulum. This second route may supplement this pathway. All membrane-localized enzymes are coloured dark green in the image. First, dihydroxyacetone phosphate (or glycerone phosphate) from glycolysis is used by the cytosolic enzyme glycerol-3-phosphate dehydrogenase [NAD(+)] to synthesize sn-glycerol 3-phosphate. Second, the mitochondrial outer membrane enzyme glycerol-3-phosphate acyltransferase esterifies an acyl-group to the sn-1 position of sn-glycerol 3-phosphate to form 1-acyl-sn-glycerol 3-phosphate (lysophosphatidic acid or LPA). Third, the enzyme 1-acyl-sn-glycerol-3-phosphate acyltransferase converts LPA into phosphatidic acid (PA or 1,2-diacyl-sn-glycerol 3-phosphate) by esterifying an acyl-group to the sn-2 position of the glycerol backbone. PA is then transferred to the inner mitochondrial membrane to continue cardiolipin synthesis. Fourth, magnesium-dependent phosphatidate cytidylyltransferase catalyzes the conversion of PA into CDP-diacylglycerol. Fifth, CDP-diacylglycerol--glycerol-3-phosphate 3-phosphatidyltransferase synthesizes phosphatidylglycerophosphate (PGP). Sixth, phosphatidylglycerophosphatase and protein-tyrosine phosphatase dephosphorylates PGP to form phosphatidylglycerol (PG). Last, cardiolipin synthase catalyzes the synthesis of cardiolipin by transferring a phosphatidyl group from a second CDP-diacylglycerol to PG. It requires a divalent metal cation cofactor.

References
PMID 16678169, PMID 21173190, PMID 22409430, PMID 16460752, PMID 24549054, PMID 7772607, PMID 14702039, PMID 17974005